One subsystem of TBepi3207_SEED_model (celawson87/reverseEcology), a genome-scale metabolic model of an organism or community that the file does not name: 10 reactions and 10 genes.
The model file names no subsystems; reactions are grouped by the subsystem or pathway that their identifiers have in BiGG, VMH, KEGG or MetaCyc, so a group may be only a fragment of its pathway.

1. L-aspartate oxidase, EC 1.4.3.16
   L-Aspartate + O2 -> H+ + Iminoaspartate + H2O2  (cytosol_0)
   Genes: TBepi3207_CDS_629

2. quinolinate synthase, EC 2.5.1.72
   Iminoaspartate + Glycerone-phosphate -> Quinolinate + H+ + 2 H2O + Phosphate  (cytosol_0)
   Genes: TBepi3207_CDS_949

3. Nicotinate-nucleotide:pyrophosphate phosphoribosyltransferase, EC 2.4.2.19
   Quinolinate + 2 H+ + PRPP -> CO2 + Nicotinate ribonucleotide + PPi  (cytosol_0)
   Genes: TBepi3207_CDS_630

4. ATP:nicotinamide-nucleotide adenylyltransferase, EC 2.7.7.1
   ATP + Nicotinate ribonucleotide <-> PPi + Deamido-NAD  (cytosol_0)
   Genes: TBepi3207_CDS_1059

5. Deamino-NAD+:ammonia ligase (AMP-forming), EC 6.3.1.5
   ATP + NH3 + Deamido-NAD -> AMP + NAD + PPi  (cytosol_0)
   Genes: TBepi3207_CDS_36

6. Deamido-NAD+:L-glutamine amido-ligase (AMP-forming), EC 6.3.5.1
   ATP + H2O + Deamido-NAD + L-Glutamine -> AMP + NAD + PPi + L-Glutamate  (cytosol_0)
   Genes: TBepi3207_CDS_36

7. Nicotinate D-ribonucleoside:orthophosphate ribosyltransferase, EC 2.4.2.1
   Nicotinate D-ribonucleoside + Phosphate <-> Ribose 1-phosphate + Niacin  (cytosol_0)
   Genes: TBepi3207_CDS_1023

8. N-Ribosylnicotinamide:orthophosphate ribosyltransferase, EC 2.4.2.1
   Phosphate + N-Ribosylnicotinamide <-> Ribose 1-phosphate + Nicotinamide  (cytosol_0)
   Genes: TBepi3207_CDS_1023

9. NADPH:NAD+ oxidoreductase (B-specific), EC 1.6.1.2
   NAD + NADPH <-> NADP + NADH  (cytosol_0)
   Genes: (TBepi3207_CDS_6 or TBepi3207_CDS_5) or TBepi3207_CDS_4

10. ATP:NAD+ 2'-phosphotransferase, EC 2.7.1.23
   ATP + NAD <-> NADP + ADP  (cytosol_0)
   Genes: TBepi3207_CDS_176

Subsystem: Nicotinate and nicotinamide metabolism